Organism: Mus musculus
Category: Metabolic

Summary:
A triglyceride (TG, triacylglycerol, TAG, or triacylglyceride) is an ester derived from glycerol and three fatty acids. Triglycerides are the main constituents of body fat in humans and other animals, as well as vegetable fat. They are also present in the blood to enable the bidirectional transference of adipose fat and blood glucose from the liver, and are a major component of human skin oils (Wikipedia). De novo biosynthesis of triglycerides is also known as the phosphatidic acid pathway, and it is mainly associated with the liver and adipose tissue. All membrane-localized enzymes are coloured dark green in the image. First, dihydroxyacetone phosphate (or glycerone phosphate) from glycolysis is used by the cytosolic enzyme glycerol-3-phosphate dehydrogenase [NAD(+)] to synthesize sn-glycerol 3-phosphate. Second, the mitochondrial outer membrane enzyme glycerol-3-phosphate acyltransferase esterifies an acyl-group to the sn-1 position of sn-glycerol 3-phosphate to form 1-acyl-sn-glycerol 3-phosphate (lysophosphatidic acid or LPA). The next three steps are localized to the endoplasmic reticulum membrane. The enzyme 1-acyl-sn-glycerol-3-phosphate acyltransferase converts LPA into phosphatidic acid (1,2-diacyl-sn-glycerol 3-phosphate) by esterifying an acyl-group to the sn-2 position of the glycerol backbone. Next, magnesium-dependent phosphatidate phosphatase catalyzes the conversion of phosphatidic acid into diacylglycerol. Last, the enzyme diacylglycerol O-acyltransferase synthesizes triacylglycerol from diacylglycerol and a fatty acyl-CoA.

Reactions:
1. NADH + Dihydroxyacetone phosphate + Hydrogen Ion => NAD + Glycerol 3-phosphate; catalysed by Glycerol-3-phosphate dehydrogenase [NAD(+)], cytoplasmic (Gpd1)
2. Decanoyl-CoA + Glycerol 3-phosphate => Coenzyme A + LPA(10:0/0:0); catalysed by Glycerol-3-phosphate acyltransferase 1, mitochondrial (Gpam)
3. Transport: LPA(10:0/0:0) [Mitochondrial Outer Membrane] => LPA(10:0/0:0) [Endoplasmic Reticulum Membrane]
4. LPA(10:0/0:0) + Tetradecanoyl-CoA => Coenzyme A + PA(10:0/14:0); catalysed by 1-acyl-sn-glycerol-3-phosphate acyltransferase beta (Agpat2)
5. PA(10:0/14:0) + Water => DG(10:0/14:0/0:0) + Phosphate; catalysed by Phosphatidate phosphatase LPIN1 (Lpin1)
6. DG(10:0/14:0/0:0) + Isodocosanoyl-CoA => TG(10:0/14:0/i-22:0) + Coenzyme A; catalysed by Diacylglycerol O-acyltransferase 1 (Dgat1)

Linked pathways:
Glycolysis via Dihydroxyacetone phosphate

Proteins:
Diacylglycerol O-acyltransferase 1 (Dgat1, Q9Z2A7); Glycerol-3-phosphate acyltransferase 1, mitochondrial (Gpam, Q61586); Phosphatidate phosphatase LPIN1 (Lpin1, Q91ZP3); 1-acyl-sn-glycerol-3-phosphate acyltransferase beta (Agpat2, Q8K3K7); Glycerol-3-phosphate dehydrogenase [NAD(+)], cytoplasmic (Gpd1, P13707)

Metabolites:
Coenzyme A; DG(10:0/14:0/0:0); Decanoyl-CoA; Dihydroxyacetone phosphate; Glycerol 3-phosphate; Hydrogen Ion; Isodocosanoyl-CoA; LPA(10:0/0:0); NAD; NADH; PA(10:0/14:0); Phosphate; TG(10:0/14:0/i-22:0); Tetradecanoyl-CoA; Water

Pathway: De Novo Triacylglycerol Biosynthesis TG(10:0/14:0/i-22:0) (SMP0101306, PW102346)